iMT1026 (desmondlun/MOST): Exchange reaction
Organism: an organism or community that the file does not name
175 reactions.

Boundary reactions, extracellular space, both ways: H2O; H+; potassium.
Boundary reactions, extracellular space, closed by default: Trehalose; L-Asparagine; L-Aspartate; FMN; Riboflavin; Thiamine diphosphate; Thiamine; Phosphatidylcholine, yeast-specific; Average fatty acid; 1-Acyl-sn-glycerol-3-phosphocholine, yeast-specific; episterol ester, yeast-specific; episterol; ergosterol ester, yeast-specific; Ergosterol; fecosterol ester, yeast-specific; fecosterol; lanosterol ester, yeast-specific; Lanosterol; zymosterol ester, yeast-specific; zymosterol; Thiamin monophosphate; Chitin (monomer); Chitosan; Acetate; sn-glycero-3-Phosphocholine; 1,3-beta-D-Glucan; phosphatidyl-1D-myo-inositol, yeast-specific; sn-Glycero-3-phospho-1-inositol; Allantoin; Nitrate; Sulfur; octadecenoate; Glycerol; D-Sorbitol; D-Mannitol; D-Lactate; Methanol; Formate; Pyruvate; 2-Hydroxybutyrate; 2-methylbutyl acetate; 2-Methylbutanal; 2-methyl-1-butanol; 2-methylpropanal; 2-Phenylethanol; 3-Carboxy-3-hydroxy-4-methylpentanoate; 3-Methylbutanal; (S)-3-Methyl-2-oxopentanoate; 4-Aminobenzoate; 5-Aminolevulinate; 8-Amino-7-oxononanoate; 4-Aminobutanoate; Acetaldehyde; ethylacetate; acyl carrier protein; Adenine; Adenosine; L-Malate; 2-Oxoglutarate; D-Alanine; L-Alanine; Allantoate; S-Adenosyl-L-methionine; D-Arabinose; L-Arabinose; L-Arginine; BDOH; Choline; Carnitine; Cytosine; L-Cysteine; Cytidine; Deoxyadenosine; 7,8-Diaminononanoate; Deoxycytidine; Deoxyguanosine; Deoxyinosine; dTTP; Deoxyuridine; Ethanolamine; D-Fructose; Fumarate; D-Galactose; D-Glucosamine 6-phosphate; Glycolaldehyde; L-Glutamine; L-Glutamate; Glyoxylate; Glycine; Guanosine; Oxidized glutathione; Reduced glutathione; Guanine; Hexadecanoate; Hexadecenoate; L-Histidine; Hypoxanthine; Isoamyl acetate; Isoamyl alcohol; isobutyl acetate; Isobutyl alcohol; Indole-3-acetaldehyde; L-Isoleucine; Indole-3-ethanol; Inosine; myo-Inositol; L-Leucine; L-Lactate; L-Lysine; Maltose; D-Mannose; Melibiose; L-Methionine; S-Methyl-L-methionine; Nicotinate; NADP; Sodium; N,N-bisformyl-dityrosine; Nicotinamide D-ribonucleotide; Oxaloacetate; octadecanoate; octadecadienoate; Ornithine; Phenylacetaldehyde; Adenosine 3',5'-bisphosphate; Phenethyl acetate; D-Phenylalanine; L-Phenylalanine; (R)-Pantothenate; L-Proline; Putrescine; L-Sorbitol; L-Serine; Sulfite; Spermidine; Spermine; L-Sorbose; Succinate; Sucrose; Taurine; Thymidine; L-Threonine; Thymine; L-Tryptophan; tetradecanoate; L-Tyrosine; Uracil; Urea; Uridine; L-Valine.
Boundary reactions, extracellular space, closed by default: Xanthine; Xanthosine; D-Xylose; Xylitol; Pectin; D-Galacturonate; rol.
Boundary reactions, extracellular space, enters the system: D-Glucose; Ammonium; Phosphate; Oxygen; Sulfate; Fe2+; Biotin.
Boundary reactions, extracellular space, leaves the system: CO2; Ethanol; L-Arabinitol; Citrate; Biomass; D-Arabitol; fab; L-rhamnose.